A KEGG organism pathway
Organism: Enterobacter cloacae subsp. dissolvens SDM (Prokaryotes > Bacteria > Enterobacteria > Enterobacter)
The steps and any description are KEGG's general ones. This genome's genes are matched to them by orthology.
Only part of this genome's gene assignments is listed here.

Reactions:
- Links L-Aspartate 4-semialdehyde and L-2,4-Diaminobutanoate. L-Glutamate + L-Aspartate 4-semialdehyde <=> 2-Oxoglutarate + L-2,4-Diaminobutanoate (R06977, EC 2.6.1.76). Catalysed by diaminobutyrate-2-oxoglutarate transaminase: A3UG_15380.
- Links L-2,4-Diaminobutanoate and 1,3-Diaminopropane. L-2,4-Diaminobutanoate <=> 1,3-Diaminopropane + CO2 (R07650, EC 4.1.1.86). Catalysed by L-2,4-diaminobutyrate decarboxylase: A3UG_15385.

Name of this pathway: Biosynthesis of various siderophores - Enterobacter cloacae subsp. dissolvens SDM
KEGG pathway enl00975
Class: Metabolism > Biosynthesis of other secondary metabolites
